# Fatty acid degradation - Salmonella enterica subsp. enterica serovar Agona SL483
KEGG pathway sea00071
Organism: Salmonella enterica subsp. enterica serovar Agona SL483 (Prokaryotes > Bacteria > Enterobacteria > Salmonella)
Genes are placed on KEGG's reference pathway by orthology. The organism may not use every step.
Class: Metabolism > Lipid metabolism

## beta-Oxidation (module M00087, partly present)
1. Palmitoyl-CoA => trans-Hexadec-2-enoyl-CoA. Reaction R01279. No gene is listed for this step.
2. trans-Hexadec-2-enoyl-CoA <=> (S)-3-Hydroxyhexadecanoyl-CoA. (S)-3-Hydroxyhexadecanoyl-CoA <=> trans-Hexadec-2-enoyl-CoA + H2O (R04738, EC 4.2.1.17). Catalysed by 3-hydroxyacyl-CoA dehydrogenase / enoyl-CoA hydratase / 3-hydroxybutyryl-CoA epimerase: fadJ (SeAg_B2528); 3-hydroxyacyl-CoA dehydrogenase / enoyl-CoA hydratase / 3-hydroxybutyryl-CoA epimerase / enoyl-CoA isomerase: fadB (SeAg_B4213).
3. (S)-3-Hydroxyhexadecanoyl-CoA <=> 3-Oxopalmitoyl-CoA. (S)-3-Hydroxyhexadecanoyl-CoA + NAD+ <=> 3-Oxopalmitoyl-CoA + NADH + H+ (R04737, EC 1.1.1.35). Catalysed by 3-hydroxyacyl-CoA dehydrogenase / enoyl-CoA hydratase / 3-hydroxybutyryl-CoA epimerase: fadJ; 3-hydroxyacyl-CoA dehydrogenase / enoyl-CoA hydratase / 3-hydroxybutyryl-CoA epimerase / enoyl-CoA isomerase: fadB.
4. 3-Oxopalmitoyl-CoA <=> Tetradecanoyl-CoA + Acetyl-CoA. Tetradecanoyl-CoA + Acetyl-CoA <=> CoA + 3-Oxopalmitoyl-CoA (R03991, EC 2.3.1.16). Catalysed by acetyl-CoA acyltransferase: fadI (SeAg_B2529), fadA (SeAg_B4212).
5. Tetradecanoyl-CoA => trans-Tetradec-2-enoyl-CoA. Reaction R03990. No gene is listed for this step.
6. trans-Tetradec-2-enoyl-CoA <=> (S)-3-Hydroxytetradecanoyl-CoA. (S)-3-Hydroxytetradecanoyl-CoA <=> trans-Tetradec-2-enoyl-CoA + H2O (R04740, EC 4.2.1.17). Catalysed by 3-hydroxyacyl-CoA dehydrogenase / enoyl-CoA hydratase / 3-hydroxybutyryl-CoA epimerase: fadJ; 3-hydroxyacyl-CoA dehydrogenase / enoyl-CoA hydratase / 3-hydroxybutyryl-CoA epimerase / enoyl-CoA isomerase: fadB.
7. (S)-3-Hydroxytetradecanoyl-CoA <=> 3-Oxotetradecanoyl-CoA. (S)-3-Hydroxytetradecanoyl-CoA + NAD+ <=> 3-Oxotetradecanoyl-CoA + NADH (R04739, EC 1.1.1.35). Catalysed by 3-hydroxyacyl-CoA dehydrogenase / enoyl-CoA hydratase / 3-hydroxybutyryl-CoA epimerase: fadJ; 3-hydroxyacyl-CoA dehydrogenase / enoyl-CoA hydratase / 3-hydroxybutyryl-CoA epimerase / enoyl-CoA isomerase: fadB.
8. 3-Oxotetradecanoyl-CoA <=> Lauroyl-CoA + Acetyl-CoA. Lauroyl-CoA + Acetyl-CoA <=> CoA + 3-Oxotetradecanoyl-CoA (R03858, EC 2.3.1.16). Catalysed by acetyl-CoA acyltransferase: fadI, fadA.
9. Lauroyl-CoA => 2-trans-Dodecenoyl-CoA. Reaction R03857. No gene is listed for this step.
10. 2-trans-Dodecenoyl-CoA <=> (S)-3-Hydroxydodecanoyl-CoA. (S)-3-Hydroxydodecanoyl-CoA <=> 2-trans-Dodecenoyl-CoA + H2O (R04170, EC 4.2.1.17). Catalysed by 3-hydroxyacyl-CoA dehydrogenase / enoyl-CoA hydratase / 3-hydroxybutyryl-CoA epimerase: fadJ; 3-hydroxyacyl-CoA dehydrogenase / enoyl-CoA hydratase / 3-hydroxybutyryl-CoA epimerase / enoyl-CoA isomerase: fadB.
11. (S)-3-Hydroxydodecanoyl-CoA <=> 3-Oxododecanoyl-CoA. (S)-3-Hydroxydodecanoyl-CoA + NAD+ <=> 3-Oxododecanoyl-CoA + NADH + H+ (R04741, EC 1.1.1.35). Catalysed by 3-hydroxyacyl-CoA dehydrogenase / enoyl-CoA hydratase / 3-hydroxybutyryl-CoA epimerase: fadJ; 3-hydroxyacyl-CoA dehydrogenase / enoyl-CoA hydratase / 3-hydroxybutyryl-CoA epimerase / enoyl-CoA isomerase: fadB.
12. 3-Oxododecanoyl-CoA <=> Decanoyl-CoA + Acetyl-CoA. Decanoyl-CoA + Acetyl-CoA <=> CoA + 3-Oxododecanoyl-CoA (R04742, EC 2.3.1.16). Catalysed by acetyl-CoA acyltransferase: fadI, fadA.
13. Decanoyl-CoA => trans-Dec-2-enoyl-CoA. Reaction R04754. No gene is listed for this step.
14. trans-Dec-2-enoyl-CoA <=> (S)-Hydroxydecanoyl-CoA. (S)-Hydroxydecanoyl-CoA <=> trans-Dec-2-enoyl-CoA + H2O (R04744, EC 4.2.1.17). Catalysed by 3-hydroxyacyl-CoA dehydrogenase / enoyl-CoA hydratase / 3-hydroxybutyryl-CoA epimerase: fadJ; 3-hydroxyacyl-CoA dehydrogenase / enoyl-CoA hydratase / 3-hydroxybutyryl-CoA epimerase / enoyl-CoA isomerase: fadB.
15. (S)-Hydroxydecanoyl-CoA <=> 3-Oxodecanoyl-CoA. Reaction R04743. No gene is listed for this step.
16. 3-Oxodecanoyl-CoA <=> Octanoyl-CoA + Acetyl-CoA. Octanoyl-CoA + Acetyl-CoA <=> CoA + 3-Oxodecanoyl-CoA (R03778, EC 2.3.1.16). Catalysed by acetyl-CoA acyltransferase: fadI, fadA.
17. Octanoyl-CoA => trans-Oct-2-enoyl-CoA. Reaction R03777. No gene is listed for this step.
18. trans-Oct-2-enoyl-CoA <=> (S)-3-Hydroxyoctanoyl-CoA. (S)-3-Hydroxyoctanoyl-CoA <=> trans-Oct-2-enoyl-CoA + H2O (R04746, EC 4.2.1.17). Catalysed by 3-hydroxyacyl-CoA dehydrogenase / enoyl-CoA hydratase / 3-hydroxybutyryl-CoA epimerase: fadJ; 3-hydroxyacyl-CoA dehydrogenase / enoyl-CoA hydratase / 3-hydroxybutyryl-CoA epimerase / enoyl-CoA isomerase: fadB.
19. (S)-3-Hydroxyoctanoyl-CoA <=> 3-Oxooctanoyl-CoA. (S)-3-Hydroxyoctanoyl-CoA + NAD+ <=> 3-Oxooctanoyl-CoA + NADH + H+ (R04745, EC 1.1.1.35). Catalysed by 3-hydroxyacyl-CoA dehydrogenase / enoyl-CoA hydratase / 3-hydroxybutyryl-CoA epimerase: fadJ; 3-hydroxyacyl-CoA dehydrogenase / enoyl-CoA hydratase / 3-hydroxybutyryl-CoA epimerase / enoyl-CoA isomerase: fadB.
20. 3-Oxooctanoyl-CoA <=> Hexanoyl-CoA + Acetyl-CoA. Hexanoyl-CoA + Acetyl-CoA <=> CoA + 3-Oxooctanoyl-CoA (R04747, EC 2.3.1.16). Catalysed by acetyl-CoA acyltransferase: fadI, fadA.
21. Hexanoyl-CoA => trans-Hex-2-enoyl-CoA. Reaction R04751. No gene is listed for this step.
22. trans-Hex-2-enoyl-CoA <=> (S)-Hydroxyhexanoyl-CoA. (S)-Hydroxyhexanoyl-CoA <=> trans-Hex-2-enoyl-CoA + H2O (R04749, EC 4.2.1.17). Catalysed by 3-hydroxyacyl-CoA dehydrogenase / enoyl-CoA hydratase / 3-hydroxybutyryl-CoA epimerase: fadJ; 3-hydroxyacyl-CoA dehydrogenase / enoyl-CoA hydratase / 3-hydroxybutyryl-CoA epimerase / enoyl-CoA isomerase: fadB.
23. (S)-Hydroxyhexanoyl-CoA <=> 3-Oxohexanoyl-CoA. (S)-Hydroxyhexanoyl-CoA + NAD+ <=> 3-Oxohexanoyl-CoA + NADH + H+ (R04748, EC 1.1.1.35). Catalysed by 3-hydroxyacyl-CoA dehydrogenase / enoyl-CoA hydratase / 3-hydroxybutyryl-CoA epimerase: fadJ; 3-hydroxyacyl-CoA dehydrogenase / enoyl-CoA hydratase / 3-hydroxybutyryl-CoA epimerase / enoyl-CoA isomerase: fadB.
24. 3-Oxohexanoyl-CoA <=> Butanoyl-CoA + Acetyl-CoA. Acetyl-CoA + Butanoyl-CoA <=> CoA + 3-Oxohexanoyl-CoA (R01177, EC 2.3.1.16, 2.3.1.9). Catalysed by acetyl-CoA C-acetyltransferase: SeAg_B3171; acetyl-CoA acyltransferase: fadI, fadA.
25. Butanoyl-CoA => Crotonoyl-CoA. Reaction R01175. No gene is listed for this step.
26. Crotonoyl-CoA <=> (S)-3-Hydroxybutanoyl-CoA. (S)-3-Hydroxybutanoyl-CoA <=> Crotonoyl-CoA + H2O (R03026, EC 4.2.1.17). Catalysed by 3-hydroxyacyl-CoA dehydrogenase / enoyl-CoA hydratase / 3-hydroxybutyryl-CoA epimerase: fadJ; 3-hydroxyacyl-CoA dehydrogenase / enoyl-CoA hydratase / 3-hydroxybutyryl-CoA epimerase / enoyl-CoA isomerase: fadB.
27. (S)-3-Hydroxybutanoyl-CoA <=> Acetoacetyl-CoA. (S)-3-Hydroxybutanoyl-CoA + NAD+ <=> Acetoacetyl-CoA + NADH + H+ (R01975, EC 1.1.1.35). Catalysed by 3-hydroxyacyl-CoA dehydrogenase / enoyl-CoA hydratase / 3-hydroxybutyryl-CoA epimerase: fadJ; 3-hydroxyacyl-CoA dehydrogenase / enoyl-CoA hydratase / 3-hydroxybutyryl-CoA epimerase / enoyl-CoA isomerase: fadB.
28. Acetoacetyl-CoA <=> Acetyl-CoA. 2 Acetyl-CoA <=> CoA + Acetoacetyl-CoA (R00238, EC 2.3.1.16, 2.3.1.9). Catalysed by acetyl-CoA C-acetyltransferase: SeAg_B3171; acetyl-CoA acyltransferase: fadI, fadA.

## Further reactions
* Hexadecanoic acid <=> Palmitoyl-CoA. ATP + Hexadecanoic acid + CoA <=> AMP + Palmitoyl-CoA + Diphosphate (R01280, EC 6.2.1.3). Catalysed by long-chain-fatty-acid---CoA ligase: SeAg_B1314, SeAg_B2133.
* (S)-3-Hydroxybutanoyl-CoA <=> (R)-3-Hydroxybutanoyl-CoA (R03276, EC 5.1.2.3). Catalysed by 3-hydroxyacyl-CoA dehydrogenase / enoyl-CoA hydratase / 3-hydroxybutyryl-CoA epimerase: fadJ; 3-hydroxyacyl-CoA dehydrogenase / enoyl-CoA hydratase / 3-hydroxybutyryl-CoA epimerase / enoyl-CoA isomerase: fadB.
* Acyl-carrier protein + Long-chain fatty acid <=> Long-chain acyl-[acyl-carrier protein]. ATP + Long-chain fatty acid + Acyl-carrier protein <=> AMP + Diphosphate + Long-chain acyl-[acyl-carrier protein] (R01406, EC 6.2.1.20). Catalysed by acyl-[acyl-carrier-protein]-phospholipid O-acyltransferase / long-chain-fatty-acid--[acyl-carrier-protein] ligase: SeAg_B3157.
* cis,cis-3,6-Dodecadienoyl-CoA <=> trans,cis-Lauro-2,6-dienoyl-CoA (R04756, EC 5.3.3.8). Catalysed by 3-hydroxyacyl-CoA dehydrogenase / enoyl-CoA hydratase / 3-hydroxybutyryl-CoA epimerase / enoyl-CoA isomerase: fadB.
* Primary alcohol <=> Aldehyde. Primary alcohol + NAD+ <=> Aldehyde + NADH + H+ (R00623, EC 1.1.1.1). Catalysed by S-(hydroxymethyl)glutathione dehydrogenase / alcohol dehydrogenase: SeAg_B1530; acetaldehyde dehydrogenase / alcohol dehydrogenase: adhE (SeAg_B1396); alcohol dehydrogenase, propanol-preferring: SeAg_B1598; alcohol dehydrogenase: fucO (SeAg_B4287).

## Modules complete in this genome
* beta-Oxidation, acyl-CoA synthesis (M00086)
